iAK888 (pwendering/respiration_modelling): Purine metabolism
Organism: an organism or community that the file does not name
37 reactions and 64 genes.

- H2O + ADPribose → 2 H+ + D-ribose-5-phosphate + AMP in the cytoplasm. ADP-ribose diphosphatase (EC 3.6.1.13), encoded by SPLC1_S031510 or SPLC1_S171330 or SPLC1_S271500 or SPLC1_S511020.
- ATP + 5-phospho-beta-D-ribosyl-amine + glycine ⇌ ADP + H+ + phosphate + 5-phospho-ribosyl-glycineamide in the cytoplasm. phosphoribosylamine-glycine ligase (EC 6.3.4.13), encoded by SPLC1_S541580.
- 5-phospho-ribosyl-glycineamide + N10-formyl-THF ⇌ H+ + tetrahydrofolate + 5'-phosphoribosyl-N-formylglycineamide in the cytoplasm. phosphoribosylglycinamide formyltransferase (10fthf) (EC 2.1.2.2), encoded by SPLC1_S130930.
- ATP + H2O + L-glutamine + 5'-phosphoribosyl-N-formylglycineamide → ADP + 3 H+ + phosphate + L-glutamate + 5-phosphoribosyl-N-formylglycineamidine in the cytoplasm. phosphoribosyl formylglycinamidine synthase (EC 6.3.5.3), encoded by SPLC1_S082640 and SPLC1_S082650 and SPLC1_S205450.
- ATP + 5-phosphoribosyl-N-formylglycineamidine → ADP + 2 H+ + phosphate + 5-aminoimidazole-ribonucleotide in the cytoplasm. phosphoribosyl formylglycinamidine cyclo-ligase (EC 6.3.3.1), encoded by SPLC1_S510650.
- ATP + 2 H+ + HCO3- + 5-aminoimidazole-ribonucleotide → ADP + phosphate + N5-carboxyaminoimidazole-ribonucleotide in the cytoplasm. phosphoribosylaminoimidazole carboxylase ATPase subunit (air) (EC 6.3.4.18), encoded by SPLC1_S204510.
- N5-carboxyaminoimidazole-ribonucleotide → 3 H+ + 5-amino-1-(5-phospho-D-ribosyl)imidazole-4-carboxylate in the cytoplasm. phosphoribosylaminoimidazole carboxylase ATPase subunit (n5cribo) (EC 5.4.99.18), encoded by SPLC1_S040820.
- ATP + L-aspartate + 5-amino-1-(5-phospho-D-ribosyl)imidazole-4-carboxylate ⇌ ADP + H+ + phosphate + 5'-phosphoribosyl-4-(N-succinocarboxamide)-5-aminoimidazole in the cytoplasm. phosphoribosyl aminoidazole succinocarboxamide synthetase (EC 6.3.2.6), encoded by SPLC1_S171450.
- 5'-phosphoribosyl-4-(N-succinocarboxamide)-5-aminoimidazole ⇌ fumarate + 5-Amino-1-(5-Phospho-D-ribosyl)imidazole-4-carboxamide in the cytoplasm. adenylosuccinate lyase (25aics) (EC 4.3.2.2), encoded by SPLC1_S034030.
- 5-Amino-1-(5-Phospho-D-ribosyl)imidazole-4-carboxamide + N10-formyl-THF → tetrahydrofolate + phosphoribosyl-formamido-carboxamide in the cytoplasm. phosphoribosylaminoimidazolecarboxamide formyltransferase (10fthf) (EC 2.1.2.3), encoded by SPLC1_S060650.
- phosphoribosyl-formamido-carboxamide ⇌ H2O + IMP in the cytoplasm. phosphoribosylaminoimidazolecarboxamide formyltransferase (fprica) (EC 2.1.2.3), encoded by SPLC1_S060650.
- H2O + IMP → phosphate + inosine in the cytoplasm. 5'-nucleotidase (IMP) (EC 3.1.3.5), encoded by SPLC1_S080440 or SPLC1_S543010 or SPLC1_S101090.
- H2O + inosine → D-ribose + Hypoxanthine in the cytoplasm. Inosine-uridine preferring nucleoside hydrolase (EC 3.2.2.1), encoded by SPLC1_S310080.
- H2O + NAD+ + IMP → H+ + NADH + xanthosine-5-phosphate in the cytoplasm. IMP dehydrogenase subunit (EC 1.1.1.205), encoded by SPLC1_S550590 or SPLC1_S040570.
- ATP + H2O + L-glutamine + xanthosine-5-phosphate → 2 H+ + AMP + diphosphate + L-glutamate + GMP in the cytoplasm. GMP synthase (glutamine-hydrolysing) (gln-L) (EC 6.3.5.2), encoded by SPLC1_S360520.
- H2O + GMP → phosphate + guanosine in the cytoplasm. 5'-nucleotidase (GMP) (EC 3.1.3.5), encoded by SPLC1_S080440 or SPLC1_S543010 or SPLC1_S101090.
- H2O + guanosine → D-ribose + guanine in the cytoplasm. Inosine-uridine preferring nucleoside hydrolase (EC 3.2.2.1), encoded by SPLC1_S310080.
- H2O + xanthosine-5-phosphate → phosphate + Xanthosine in the cytoplasm. 5'-nucleotidase (XMP) (EC 3.1.3.5), encoded by SPLC1_S080440 or SPLC1_S543010 or SPLC1_S101090.
- H2O + Xanthosine → D-ribose + xanthine in the cytoplasm. Inosine-uridine preferring nucleoside hydrolase (EC 3.2.2.1), encoded by SPLC1_S310080.
- diphosphate + xanthosine-5-phosphate → 5-phosphoribosyl-1-pyrophosphate + xanthine in the cytoplasm. Xanthine-guanine phosphoribosyltransferase (EC 2.4.2.22), encoded by SPLC1_S171110.
- 5-phosphoribosyl-1-pyrophosphate + adenine ⇌ AMP + diphosphate in the cytoplasm. adenine phosphoribosyltransferase (ade) (EC 2.4.2.7), encoded by SPLC1_S031590.
- ATP + AMP ⇌ 2 ADP in the cytoplasm. adenylate kinase (EC 2.7.4.3), encoded by SPLC1_S060190.
- ADP + reduced-thioredoxin → H2O + oxidized-thioredoxin + dADP in the cytoplasm. ribonucleoside-diphosphate reductase beta chain (adp) (EC 1.17.4.1), encoded by SPLC1_S360250 and SPLC1_S360260 and SPLC1_S360270 and SPLC1_S360280.
- ADP + dADP ⇌ ATP + dAMP in the cytoplasm. (deoxy)adenylate kinase (EC 2.7.4.3), encoded by SPLC1_S060190.
- H2O + dAMP → phosphate + Deoxyadenosine in the cytoplasm. 5'-nucleotidase (damp) (EC 3.1.3.5), encoded by SPLC1_S080440 or SPLC1_S543010 or SPLC1_S101090.
- H+ + H2O + Deoxyadenosine → NH4+ + Deoxyinosine in the cytoplasm. adenosine deaminase (deadn) (EC 3.5.4.4), encoded by SPLC1_S010660.
- ATP + dADP ⇌ ADP + dATP in the cytoplasm. nucleoside diphosphate kinase (dadp) (EC 2.7.4.6), encoded by SPLC1_S200300.
- H+ + H2O + dATP → NH4+ + dITP in the cytoplasm. dATP amine hydrolysis (spontaneous), no gene assigned.
- H2O + dITP → H+ + phosphate + dIDP in the cytoplasm. nucleoside-triphosphatase (dITP) (EC 3.6.1.8), encoded by SPLC1_S420320.
- ATP → diphosphate + cAMP in the cytoplasm. adenylateguanylate cyclase (EC 4.6.1.1), encoded by SPLC1_S511290 or SPLC1_S030100 or SPLC1_S030110 or SPLC1_S030120 or SPLC1_S030130 or SPLC1_S032440 or SPLC1_S032960 or SPLC1_S041540 or SPLC1_S051590 or SPLC1_S081740 or SPLC1_S101160 or SPLC1_S103210 or SPLC1_S130280 or SPLC1_S200350 or SPLC1_S203990 or SPLC1_S204060 or SPLC1_S205240 or SPLC1_S320140 or SPLC1_S320150 or SPLC1_S360150 or SPLC1_S510590 or SPLC1_S530380 or SPLC1_S540250 or SPLC1_S540560 or SPLC1_S540840 or SPLC1_S540850 or SPLC1_S540860 or SPLC1_S542670 or SPLC1_S543480 or SPLC1_S550510 or SPLC1_S551120.
- ATP + H+ + H2O → ITP + NH4+ in the cytoplasm. ATP amine hydrolysis (spontaneous), no gene assigned.
- H2O + ITP → H+ + phosphate + IDP in the cytoplasm. nucleoside-triphosphatase (ITP) (EC 3.6.1.8), encoded by SPLC1_S420320.
- ATP + ADP + H+ → phosphate + P1,P4-Bis(5'-adenosyl) tetraphosphate in the cytoplasm. Ap4A phosphorylase II (EC 2.7.7.53), encoded by SPLC1_S590610.
- ATP + Adenosine 5'-phosphosulfate → Sulfate + P1,P4-Bis(5'-adenosyl) tetraphosphate in the cytoplasm. Ap4A phosphorylase II (EC 2.7.7.53), encoded by SPLC1_S590610.
- H2O + AMP → phosphate + adenosine in the cytoplasm. 5'-nucleotidase (amp) (EC 3.1.3.5), encoded by SPLC1_S080440 or SPLC1_S543010 or SPLC1_S101090.
- H2O + adenosine → D-ribose + adenine in the cytoplasm. inosine-uridine preferring nucleoside hydrolase (adn) (EC 3.2.2.1), encoded by SPLC1_S310080.
- H+ + H2O + adenosine → NH4+ + inosine in the cytoplasm. adenosine deaminase (adn) (EC 3.5.4.4), encoded by SPLC1_S010660.